Alanine, aspartate and glutamate metabolism in Bacillus mycoides
Subsystem of KBase model GCF_000832605.1, a genome-scale metabolic model of Bacillus mycoides. It holds 17 reactions and 27 genes.
The model file names no subsystems; reactions are grouped by the subsystem or pathway that their identifiers have in BiGG, VMH, KEGG or MetaCyc, so a group may be only a fragment of its pathway.

- 2 H2O + NAD + 1-Pyrroline-5-carboxylate ⇌ NADH + L-Glutamate + H+ in the cytosol. (S)-1-pyrroline-5-carboxylate:NAD+ oxidoreductase (EC 1.5.1.12), encoded by BG05_RS02700.
- L-Glutamine + D-fructose-6-phosphate ⇌ L-Glutamate + D-Glucosamine phosphate in the cytosol. L-glutamine:D-fructose-6-phosphate isomerase (deaminating) (EC 2.6.1.16), encoded by BG05_RS03460.
- H2O + NAD + L-Glutamate ⇌ NADH + NH3 + 2-Oxoglutarate + H+ in the cytosol. L-Glutamate:NAD+ oxidoreductase (deaminating) (EC 1.4.1.2, 1.4.1.3, 1.4.1.4), encoded by BG05_RS24340 and BG05_RS23645.
- 2-Oxoglutarate + GABA ⇌ L-Glutamate + 4-Oxobutanoate in the cytosol. 4-Aminobutanoate:2-oxoglutarate aminotransferase (EC 2.6.1.19), encoded by BG05_RS02630 and BG05_RS19740 and BG05_RS09795.
- ATP + NH3 + L-Glutamate → ADP + Phosphate + L-Glutamine + H+ in the cytosol. L-Glutamate:ammonia ligase (ADP-forming) (EC 6.3.1.2), encoded by BG05_RS13435.
- H2O + ATP + L-Aspartate + L-Glutamine → PPi + AMP + L-Glutamate + 2 H+ + L-Asparagine in the cytosol. L-aspartate:L-glutamine amido-ligase (AMP-forming) (EC 6.3.5.4), encoded by BG05_RS05620.
- 2-Oxoglutarate + L-Aspartate ⇌ L-Glutamate + Oxaloacetate in the cytosol. L-Aspartate:2-oxoglutarate aminotransferase (EC 2.6.1.1), encoded by BG05_RS16585 and BG05_RS23355 and BG05_RS13130 and BG05_RS21595.
- L-Glutamate + H+ → CO2 + GABA in the cytosol. L-glutamate 1-carboxy-lyase (4-aminobutanoate-forming) (EC 4.1.1.15), encoded by BG05_RS26205.
- NADP + 2 L-Glutamate ⇌ NADPH + 2-Oxoglutarate + L-Glutamine + H+ in the cytosol. L-Glutamate:NADP+ oxidoreductase (transaminating) (EC 1.4.1.13), encoded by BG05_RS01915.
- H2O + L-Glutamine → NH3 + L-Glutamate in the cytosol. L-Glutamine amidohydrolase (EC 3.5.1.2, 3.5.1.38, 6.3.5.4), encoded by BG05_RS02060 and BG05_RS19145.
- H2O + L-Asparagine → NH3 + L-Aspartate in the cytosol. L-Asparagine amidohydrolase (EC 3.5.1.1, 3.5.1.38), encoded by BG05_RS23610.
- H2O + O2 + L-Aspartate → NH3 + H2O2 + Oxaloacetate in the cytosol. L-Aspartic acid:oxygen oxidoreductase (deaminating) (EC 1.4.3.16, 1.4.3.2), encoded by BG05_RS09780.
- ATP + NH3 + L-Aspartate → PPi + AMP + 2 H+ + L-Asparagine in the cytosol. L-Aspartate:ammonia ligase (AMP-forming) (EC 6.3.1.1, 6.3.5.4), encoded by BG05_RS22430.
- ATP + L-Aspartate + Citrulline ⇌ PPi + AMP + 2 H+ + L-Argininosuccinate in the cytosol. L-Citrulline:L-aspartate ligase (AMP-forming) (EC 6.3.4.5), encoded by BG05_RS08860.
- L-Argininosuccinate ⇌ L-Arginine + Fumarate in the cytosol. 2-(Nomega-L-arginino)succinate arginine-lyase (fumarate-forming) (EC 4.3.2.1), encoded by BG05_RS14100 and BG05_RS08865.
- L-Aspartate ⇌ NH3 + Fumarate in the cytosol. L-Aspartate ammonia-lyase (EC 3.5.1.38, 4.3.1.1), encoded by BG05_RS28120 and BG05_RS22475.
- H2O + NAD + L-Alanine ⇌ NADH + NH3 + Pyruvate + H+ in the cytosol. L-Alanine:NAD+ oxidoreductase (deaminating) (EC 1.4.1.1), encoded by BG05_RS08900 and BG05_RS28200.

Genes: BG05_RS09780, BG05_RS05620, BG05_RS14100, BG05_RS08865, BG05_RS22430, BG05_RS03460, BG05_RS02700, BG05_RS24340, BG05_RS23645, BG05_RS02630, BG05_RS19740, BG05_RS09795, BG05_RS13435, BG05_RS02060, BG05_RS19145, BG05_RS08900, BG05_RS28200, BG05_RS16585, BG05_RS23355, BG05_RS13130, BG05_RS21595, BG05_RS26205, BG05_RS08860, BG05_RS01915, BG05_RS23610, BG05_RS28120, BG05_RS22475